modelKMX_Inulinase (edkerk/pcSecYeastSpecies): Transport (part 75 of 111)
Organism: an organism or community that the file does not name
21474 reactions and 269 genes.
The model file names no subsystems; reactions are grouped by the subsystem or pathway that their identifiers have in BiGG, VMH, KEGG or MetaCyc, so a group may be only a fragment of its pathway.

13363. KLMA_80007_Survaliancecplx formation of misfoled protein_Yos9p_Hrd1p_Hrd3p (KLMA_80007_ERADL_sec_Sbh1p_Sss1p_Ssh1p_Cdc48p_Ubx2p_Ufd1p_Npl4p_complex)
   8 Ubiquitin for Transfer [cytoplasm] + KLMA_80007_misf_G5 [endoplasmic reticulum] -> 8 Ubiquitin [cytoplasm] + KLMA 80007 misf G6 [cytoplasm]

13364. KLMA 80007 mature LDSV Arf1p Sec3p Sec5p Sec6p Sec8p Sec10p Sec15p Exo70p Exo84p Sec4p Chc1p Clc1p (KLMA_80007_LDSV_sec_Arf1p_Sec3p_Sec5p_Sec6p_Sec8p_Sec10p_Sec15p_Exo70p_Exo84p_Sec4p_Chc1p_Clc1p_complex)
   H2O [cytoplasm] + GTP [cytoplasm] + KLMA 80007 mature[Golgi] [Golgi] -> H+ [cytoplasm] + phosphate [cytoplasm] + GDP [cytoplasm] + KLMA_80007_folding [cell envelope]

13365. r_1318_29_complex_formation
   KLMA_80007_folding [cell envelope] -> r 1318 29 complex [cytoplasm]

13366. r_1319_29_fwd_complex_formation
   KLMA_80007_folding [cell envelope] -> r 1319 29 fwd complex [cytoplasm]

13367. r_1319_29_rvs_complex_formation
   KLMA_80007_folding [cell envelope] -> r 1319 29 rvs complex [cytoplasm]

13368. r_1327_29_complex_formation
   KLMA_80007_folding [cell envelope] -> r 1327 29 complex [cytoplasm]

13369. r_1330_29_complex_formation
   KLMA_80007_folding [cell envelope] -> r 1330 29 complex [cytoplasm]

13370. r_1332_24_complex_formation
   KLMA_80007_folding [cell envelope] -> r 1332 24 complex [cytoplasm]

13371. r_1342_29_complex_formation
   KLMA_80007_folding [cell envelope] -> r 1342 29 complex [cytoplasm]

13372. r_1345_23_complex_formation
   KLMA_80007_folding [cell envelope] -> r 1345 23 complex [cytoplasm]

13373. r_1354_30_complex_formation
   KLMA_80007_folding [cell envelope] -> r 1354 30 complex [cytoplasm]

13374. r_1356_28_complex_formation
   KLMA_80007_folding [cell envelope] -> r 1356 28 complex [cytoplasm]

13375. r_1357_31_complex_formation
   KLMA_80007_folding [cell envelope] -> r 1357 31 complex [cytoplasm]

13376. r_1361_30_complex_formation
   KLMA_80007_folding [cell envelope] -> r 1361 30 complex [cytoplasm]

13377. r_1363_31_complex_formation
   KLMA_80007_folding [cell envelope] -> r 1363 31 complex [cytoplasm]

13378. r_1364_29_complex_formation
   KLMA_80007_folding [cell envelope] -> r 1364 29 complex [cytoplasm]

13379. r_1365_33_complex_formation
   KLMA_80007_folding [cell envelope] -> r 1365 33 complex [cytoplasm]

13380. r_1367_31_complex_formation
   KLMA_80007_folding [cell envelope] -> r 1367 31 complex [cytoplasm]

13381. r_1368_29_complex_formation
   KLMA_80007_folding [cell envelope] -> r 1368 29 complex [cytoplasm]

13382. r_1369_30_complex_formation
   KLMA_80007_folding [cell envelope] -> r 1369 30 complex [cytoplasm]

13383. r_1371_30_complex_formation
   KLMA_80007_folding [cell envelope] -> r 1371 30 complex [cytoplasm]

13384. r_1373_30_complex_formation
   KLMA_80007_folding [cell envelope] -> r 1373 30 complex [cytoplasm]

13385. r_1374_29_complex_formation
   KLMA_80007_folding [cell envelope] -> r 1374 29 complex [cytoplasm]

13386. r_1375_30_complex_formation
   KLMA_80007_folding [cell envelope] -> r 1375 30 complex [cytoplasm]

13387. r_1376_29_complex_formation
   KLMA_80007_folding [cell envelope] -> r 1376 29 complex [cytoplasm]

13388. r_1377_31_complex_formation
   KLMA_80007_folding [cell envelope] -> r 1377 31 complex [cytoplasm]

13389. r_1378_31_complex_formation
   KLMA_80007_folding [cell envelope] -> r 1378 31 complex [cytoplasm]

13390. r_1379_30_complex_formation
   KLMA_80007_folding [cell envelope] -> r 1379 30 complex [cytoplasm]

13391. r_1394_12_fwd_complex_formation
   KLMA_80007_folding [cell envelope] -> r 1394 12 fwd complex [cytoplasm]

13392. r_1394_12_rvs_complex_formation
   KLMA_80007_folding [cell envelope] -> r 1394 12 rvs complex [cytoplasm]

13393. r_1401_29_complex_formation
   KLMA_80007_folding [cell envelope] -> r 1401 29 complex [cytoplasm]

13394. r_1402_29_complex_formation
   KLMA_80007_folding [cell envelope] -> r 1402 29 complex [cytoplasm]

13395. r_1403_29_complex_formation
   KLMA_80007_folding [cell envelope] -> r 1403 29 complex [cytoplasm]

13396. r_1559_29_complex_formation
   KLMA_80007_folding [cell envelope] -> r 1559 29 complex [cytoplasm]

13397. r_1560_29_complex_formation
   KLMA_80007_folding [cell envelope] -> r 1560 29 complex [cytoplasm]

13398. KLMA_80015 Signal peptidase (KLMA_80015_co_translation_TC_sec_SPC_complex)
   H2O [cytoplasm] + KLMA 80015 translocate 3 [cytoplasm] -> KLMA_80015 [endoplasmic reticulum] + KLMA_80015_sp [endoplasmic reticulum]

13399. KLMA_80015_ERNG_NG_OSTC_complex ER N-glycosylation (KLMA_80015_ERNG_NG_sec_OSTC_complex)
   3 Glucose(3)Mannose(9)GlucoseNAc(2)-PP-dolichol [endoplasmic reticulum] + KLMA_80015 [endoplasmic reticulum] -> 3 dolichyl phosphate[endoplasmic reticulum] + KLMA_80015_G3M9 [endoplasmic reticulum]

13400. KLMA_80015_export sp to cytosol (KLMA_80015_export_sp_to_c)
   KLMA_80015_sp [endoplasmic reticulum] -> KLMA 80015 sp [cytoplasm]

13401. KLMA_80015_M9_Survaliancecplx formation of misfoled protein_Yos9p_Hrd1p_Hrd3p (KLMA_80015_ERADL_sec_Sbh1p_Sss1p_Ssh1p_Cdc48p_Ubx2p_Ufd1p_Npl4p_complex)
   8 Ubiquitin for Transfer [cytoplasm] + KLMA_80015_M9_misf_G5 [endoplasmic reticulum] -> 8 Ubiquitin [cytoplasm] + KLMA 80015 M9 misf G6 [cytoplasm]

13402. KLMA 80015 M9 ERAD sec Dsk2p Rad23p Png1p Uba1p complex (KLMA_80015_ERAD7A_sec_Dsk2p_Rad23p_Png1p_Uba1p_complex)
   KLMA 80015 M9 misf G6 [cytoplasm] -> 6 N-acetyl-alpha-D-glucosamine 1-phosphate [cytoplasm] + 21 D-mannose [endoplasmic reticulum] + KLMA 80015 misfolding [cytoplasm]

13403. KLMA 80015 M8 GNG G4 mature LDSV Arf1p Sec3p Sec5p Sec6p Sec8p Sec10p Sec15p Exo70p Exo84p Sec4p Chc1p Clc1p (KLMA_80015_LDSV_sec_Arf1p_Sec3p_Sec5p_Sec6p_Sec8p_Sec10p_Sec15p_Exo70p_Exo84p_Sec4p_Chc1p_Clc1p_complex)
   H2O [cytoplasm] + GTP [cytoplasm] + KLMA 80015 M8 GNG G4 mature[Golgi] [Golgi] -> H+ [cytoplasm] + phosphate [cytoplasm] + GDP [cytoplasm] + KLMA_80015_folding [cell envelope]

13404. r_1394_9_fwd_complex_formation
   KLMA_80015_folding [cell envelope] -> r 1394 9 fwd complex [cytoplasm]

13405. r_1394_9_rvs_complex_formation
   KLMA_80015_folding [cell envelope] -> r 1394 9 rvs complex [cytoplasm]

13406. r_1396_5_complex_formation
   KLMA_80015_folding [cell envelope] -> r 1396 5 complex [cytoplasm]

13407. r_1404_5_complex_formation
   KLMA_80015_folding [cell envelope] -> r 1404 5 complex [cytoplasm]

13408. KLMA_80021_Post_translation_PSTA_sec_BIP_NEFS_complex
   20 ATP [cytoplasm] + 20 H2O [cytoplasm] + KLMA 80021 translocate 3 [cytoplasm] -> 20 H+ [cytoplasm] + 20 ADP [cytoplasm] + 20 phosphate [cytoplasm] + KLMA_80021 [endoplasmic reticulum]

13409. KLMA_80021_Survaliancecplx formation of misfoled protein_Yos9p_Hrd1p_Hrd3p (KLMA_80021_ERADL_sec_Sbh1p_Sss1p_Ssh1p_Cdc48p_Ubx2p_Ufd1p_Npl4p_complex)
   8 Ubiquitin for Transfer [cytoplasm] + KLMA_80021_misf_G5 [endoplasmic reticulum] -> 8 Ubiquitin [cytoplasm] + KLMA 80021 misf G6 [cytoplasm]

13410. KLMA 80021 mature LDSV Arf1p Sec3p Sec5p Sec6p Sec8p Sec10p Sec15p Exo70p Exo84p Sec4p Chc1p Clc1p (KLMA_80021_LDSV_sec_Arf1p_Sec3p_Sec5p_Sec6p_Sec8p_Sec10p_Sec15p_Exo70p_Exo84p_Sec4p_Chc1p_Clc1p_complex)
   H2O [cytoplasm] + GTP [cytoplasm] + KLMA 80021 mature[Golgi] [Golgi] -> H+ [cytoplasm] + phosphate [cytoplasm] + GDP [cytoplasm] + KLMA_80021_folding [cell envelope]

13411. r_1218_2_complex_formation
   KLMA_80021_folding [cell envelope] -> r 1218 2 complex [cytoplasm]

13412. r_1241_3_complex_formation
   KLMA_80021_folding [cell envelope] -> r 1241 3 complex [cytoplasm]

13413. r_1243_4_complex_formation
   KLMA_80021_folding [cell envelope] -> r 1243 4 complex [cytoplasm]

13414. r_1256_5_complex_formation
   KLMA_80021_folding [cell envelope] -> r 1256 5 complex [cytoplasm]

13415. r_1296_2_complex_formation
   KLMA_80021_folding [cell envelope] -> r 1296 2 complex [cytoplasm]

13416. r_1297_4_complex_formation
   KLMA_80021_folding [cell envelope] -> r 1297 4 complex [cytoplasm]

13417. Importing KLMA_80028 into m (KLMA_80028_importing_m)
   KLMA 80028 peptide [cytoplasm] -> KLMA 80028 peptide [mitochondrion]

13418. export KLMA_80028 subunit from m (KLMA_80028_subunit_export_m)
   KLMA 80028 subunit [mitochondrion] -> KLMA 80028 subunit [cytoplasm]

13419. KLMA_80037 Signal peptidase (KLMA_80037_co_translation_TC_sec_SPC_complex)
   H2O [cytoplasm] + KLMA 80037 translocate 3 [cytoplasm] -> KLMA_80037 [endoplasmic reticulum] + KLMA_80037_sp [endoplasmic reticulum]

13420. KLMA_80037_OG_EROG_Pmt2p_Pmt5p_Pmt1p_Pmt6p_Pmt4p_Pmt3p_complex ER O-glycosylation (KLMA_80037_OG_EROG_sec_Pmt2p_Pmt5p_Pmt1p_Pmt6p_Pmt4p_Pmt3p_complex)
   2 dolichyl D-mannosyl phosphate [endoplasmic reticulum] + KLMA_80037 [endoplasmic reticulum] -> 2 dolichyl phosphate[endoplasmic reticulum] + KLMA_80037_OG_M1 [endoplasmic reticulum]

13421. KLMA_80037_OG_M1_ERNG_NG_OSTC_complex ER N-glycosylation (KLMA_80037_ERNG_NG_sec_OSTC_complex)
   5 Glucose(3)Mannose(9)GlucoseNAc(2)-PP-dolichol [endoplasmic reticulum] + KLMA_80037_OG_M1 [endoplasmic reticulum] -> 5 dolichyl phosphate[endoplasmic reticulum] + KLMA_80037_OG_M1_G3M9 [endoplasmic reticulum]

13422. KLMA_80037_export sp to cytosol (KLMA_80037_export_sp_to_c)
   KLMA_80037_sp [endoplasmic reticulum] -> KLMA 80037 sp [cytoplasm]

13423. KLMA 80037 OG M1 M9 ERADM sec Sbh1p Sss1p Ssh1p Cdc48p Ubx2p Ufd1p Npl4p complex (KLMA_80037_ERADM_sec_Sbh1p_Sss1p_Ssh1p_Cdc48p_Ubx2p_Ufd1p_Npl4p_complex)
   8 Ubiquitin for Transfer [cytoplasm] + KLMA_80037_OG_M1_M9_misf_G5 [endoplasmic reticulum] -> 8 Ubiquitin [cytoplasm] + KLMA 80037 OG M1 M9 misf G6 [cytoplasm]

13424. KLMA 80037 OG M1 M9 ERAD sec Dsk2p Rad23p Png1p Uba1p complex (KLMA_80037_ERAD7A_sec_Dsk2p_Rad23p_Png1p_Uba1p_complex)
   KLMA 80037 OG M1 M9 misf G6 [cytoplasm] -> 10 N-acetyl-alpha-D-glucosamine 1-phosphate [cytoplasm] + 37 D-mannose [endoplasmic reticulum] + KLMA 80037 misfolding [cytoplasm]

13425. KLMA 80037 OG M1 M8 GNG G4 GOG G2 mature GLER COPI formation Arf1p Gea1p Gea2p Rer1p Erd2p Cop1p Sec26p Sec27p Sec21p Ret2p Sec28p Ret3p (KLMA_80037_GLER_COPI_formation_sec_Arf1p_Gea1p_Gea2p_Rer1p_Erd2p_Cop1p_Sec26p_Sec27p_Sec21p_Ret2p_Sec28p_Ret3p_complex)
   2 H2O [cytoplasm] + 2 GTP [cytoplasm] + KLMA 80037 OG M1 M8 GNG G4 GOG G2 mature[Golgi] [Golgi] -> 2 H+ [cytoplasm] + 2 phosphate [cytoplasm] + 2 GDP [cytoplasm] + KLMA 80037 OG M1 M8 GNG G4 GOG G2 mature COPI G1 [cytoplasm]

13426. KLMA 80037 OG M1 M8 GNG G4 GOG G2 mature GLER COPI uncoating and fission Rer1p Ret2p Cop1p Sec27p Sec21p Bet1p (KLMA_80037_GLER_COPI_uncoating_and_fission_sec_Rer1p_Ret2p_Cop1p_Sec27p_Sec21p_Bet1p_complex)
   KLMA 80037 OG M1 M8 GNG G4 GOG G2 mature COPI G1 [cytoplasm] -> KLMA_80037_mature [endoplasmic reticulum]

13427. KLMA_80037_OG_M1_M8_GNG_G4_GOG_G2_mature_GLER3_final demand (KLMA_80037_GLER3_Final_demand)
   KLMA_80037_mature [endoplasmic reticulum] -> KLMA_80037_folding [endoplasmic reticulum membrane]

13428. r_0866_fwd_complex_formation
   KLMA_80037_folding [endoplasmic reticulum membrane] -> r 0866 fwd complex [cytoplasm]

13429. r_0866_rvs_complex_formation
   KLMA_80037_folding [endoplasmic reticulum membrane] -> r 0866 rvs complex [cytoplasm]

13430. KLMA_80045 Signal peptidase (KLMA_80045_co_translation_TC_sec_SPC_complex)
   H2O [cytoplasm] + KLMA 80045 translocate 3 [cytoplasm] -> KLMA_80045 [endoplasmic reticulum] + KLMA_80045_sp [endoplasmic reticulum]

13431. KLMA_80045_export sp to cytosol (KLMA_80045_export_sp_to_c)
   KLMA_80045_sp [endoplasmic reticulum] -> KLMA 80045 sp [cytoplasm]

13432. KLMA_80045_Survaliancecplx formation of misfoled protein_Yos9p_Hrd1p_Hrd3p (KLMA_80045_ERADL_sec_Sbh1p_Sss1p_Ssh1p_Cdc48p_Ubx2p_Ufd1p_Npl4p_complex)
   8 Ubiquitin for Transfer [cytoplasm] + KLMA_80045_misf_G5 [endoplasmic reticulum] -> 8 Ubiquitin [cytoplasm] + KLMA 80045 misf G6 [cytoplasm]

13433. KLMA 80045 mature GLER COPI formation Arf1p Gea1p Gea2p Rer1p Erd2p Cop1p Sec26p Sec27p Sec21p Ret2p Sec28p Ret3p (KLMA_80045_GLER_COPI_formation_sec_Arf1p_Gea1p_Gea2p_Rer1p_Erd2p_Cop1p_Sec26p_Sec27p_Sec21p_Ret2p_Sec28p_Ret3p_complex)
   2 H2O [cytoplasm] + 2 GTP [cytoplasm] + KLMA 80045 mature[Golgi] [Golgi] -> 2 H+ [cytoplasm] + 2 phosphate [cytoplasm] + 2 GDP [cytoplasm] + KLMA 80045 mature COPI G1 [cytoplasm]

13434. KLMA 80045 mature GLER COPI uncoating and fission Rer1p Ret2p Cop1p Sec27p Sec21p Bet1p (KLMA_80045_GLER_COPI_uncoating_and_fission_sec_Rer1p_Ret2p_Cop1p_Sec27p_Sec21p_Bet1p_complex)
   KLMA 80045 mature COPI G1 [cytoplasm] -> KLMA_80045_mature [endoplasmic reticulum]

13435. KLMA_80049 Signal peptidase (KLMA_80049_co_translation_TC_sec_SPC_complex)
   H2O [cytoplasm] + KLMA 80049 translocate 3 [cytoplasm] -> KLMA_80049 [endoplasmic reticulum] + KLMA_80049_sp [endoplasmic reticulum]

13436. KLMA_80049_ERNG_NG_OSTC_complex ER N-glycosylation (KLMA_80049_ERNG_NG_sec_OSTC_complex)
   3 Glucose(3)Mannose(9)GlucoseNAc(2)-PP-dolichol [endoplasmic reticulum] + KLMA_80049 [endoplasmic reticulum] -> 3 dolichyl phosphate[endoplasmic reticulum] + KLMA_80049_G3M9 [endoplasmic reticulum]

13437. KLMA_80049_export sp to cytosol (KLMA_80049_export_sp_to_c)
   KLMA_80049_sp [endoplasmic reticulum] -> KLMA 80049 sp [cytoplasm]

13438. KLMA 80049 M9 ERADM sec Sbh1p Sss1p Ssh1p Cdc48p Ubx2p Ufd1p Npl4p complex (KLMA_80049_ERADM_sec_Sbh1p_Sss1p_Ssh1p_Cdc48p_Ubx2p_Ufd1p_Npl4p_complex)
   8 Ubiquitin for Transfer [cytoplasm] + KLMA_80049_M9_misf_G5 [endoplasmic reticulum] -> 8 Ubiquitin [cytoplasm] + KLMA 80049 M9 misf G6 [cytoplasm]

13439. KLMA 80049 M9 ERAD sec Dsk2p Rad23p Png1p Uba1p complex (KLMA_80049_ERAD7A_sec_Dsk2p_Rad23p_Png1p_Uba1p_complex)
   KLMA 80049 M9 misf G6 [cytoplasm] -> 6 N-acetyl-alpha-D-glucosamine 1-phosphate [cytoplasm] + 21 D-mannose [endoplasmic reticulum] + KLMA 80049 misfolding [cytoplasm]

13440. KLMA 80049 M8 GNG G4 mature GLER COPI formation Arf1p Gea1p Gea2p Rer1p Erd2p Cop1p Sec26p Sec27p Sec21p Ret2p Sec28p Ret3p (KLMA_80049_GLER_COPI_formation_sec_Arf1p_Gea1p_Gea2p_Rer1p_Erd2p_Cop1p_Sec26p_Sec27p_Sec21p_Ret2p_Sec28p_Ret3p_complex)
   2 H2O [cytoplasm] + 2 GTP [cytoplasm] + KLMA 80049 M8 GNG G4 mature[Golgi] [Golgi] -> 2 H+ [cytoplasm] + 2 phosphate [cytoplasm] + 2 GDP [cytoplasm] + KLMA 80049 M8 GNG G4 mature COPI G1 [cytoplasm]

13441. KLMA 80049 M8 GNG G4 mature GLER COPI uncoating and fission Rer1p Ret2p Cop1p Sec27p Sec21p Bet1p (KLMA_80049_GLER_COPI_uncoating_and_fission_sec_Rer1p_Ret2p_Cop1p_Sec27p_Sec21p_Bet1p_complex)
   KLMA 80049 M8 GNG G4 mature COPI G1 [cytoplasm] -> KLMA_80049_mature [endoplasmic reticulum]

13442. KLMA_80054_Post_translation_PSTA_sec_BIP_NEFS_complex
   14 ATP [cytoplasm] + 14 H2O [cytoplasm] + KLMA 80054 translocate 3 [cytoplasm] -> 14 H+ [cytoplasm] + 14 ADP [cytoplasm] + 14 phosphate [cytoplasm] + KLMA_80054 [endoplasmic reticulum]

13443. KLMA_80054_Survaliancecplx formation of misfoled protein_Yos9p_Hrd1p_Hrd3p (KLMA_80054_ERADL_sec_Sbh1p_Sss1p_Ssh1p_Cdc48p_Ubx2p_Ufd1p_Npl4p_complex)
   8 Ubiquitin for Transfer [cytoplasm] + KLMA_80054_misf_G5 [endoplasmic reticulum] -> 8 Ubiquitin [cytoplasm] + KLMA 80054 misf G6 [cytoplasm]

13444. KLMA 80054 mature LDSV Arf1p Sec3p Sec5p Sec6p Sec8p Sec10p Sec15p Exo70p Exo84p Sec4p Chc1p Clc1p (KLMA_80054_LDSV_sec_Arf1p_Sec3p_Sec5p_Sec6p_Sec8p_Sec10p_Sec15p_Exo70p_Exo84p_Sec4p_Chc1p_Clc1p_complex)
   H2O [cytoplasm] + GTP [cytoplasm] + KLMA 80054 mature[Golgi] [Golgi] -> H+ [cytoplasm] + phosphate [cytoplasm] + GDP [cytoplasm] + KLMA_80054_folding [cell envelope]

13445. r_1318_16_complex_formation
   KLMA_80054_folding [cell envelope] -> r 1318 16 complex [cytoplasm]

13446. r_1319_16_fwd_complex_formation
   KLMA_80054_folding [cell envelope] -> r 1319 16 fwd complex [cytoplasm]

13447. r_1319_16_rvs_complex_formation
   KLMA_80054_folding [cell envelope] -> r 1319 16 rvs complex [cytoplasm]

13448. r_1322_8_complex_formation
   KLMA_80054_folding [cell envelope] -> r 1322 8 complex [cytoplasm]

13449. r_1327_16_complex_formation
   KLMA_80054_folding [cell envelope] -> r 1327 16 complex [cytoplasm]

13450. r_1330_16_complex_formation
   KLMA_80054_folding [cell envelope] -> r 1330 16 complex [cytoplasm]

13451. r_1332_11_complex_formation
   KLMA_80054_folding [cell envelope] -> r 1332 11 complex [cytoplasm]

13452. r_1340_8_complex_formation
   KLMA_80054_folding [cell envelope] -> r 1340 8 complex [cytoplasm]

13453. r_1342_16_complex_formation
   KLMA_80054_folding [cell envelope] -> r 1342 16 complex [cytoplasm]

13454. r_1345_11_complex_formation
   KLMA_80054_folding [cell envelope] -> r 1345 11 complex [cytoplasm]

13455. r_1346_5_fwd_complex_formation
   KLMA_80054_folding [cell envelope] -> r 1346 5 fwd complex [cytoplasm]

13456. r_1346_5_rvs_complex_formation
   KLMA_80054_folding [cell envelope] -> r 1346 5 rvs complex [cytoplasm]

13457. r_1354_16_complex_formation
   KLMA_80054_folding [cell envelope] -> r 1354 16 complex [cytoplasm]

13458. r_1356_14_complex_formation
   KLMA_80054_folding [cell envelope] -> r 1356 14 complex [cytoplasm]

13459. r_1357_17_complex_formation
   KLMA_80054_folding [cell envelope] -> r 1357 17 complex [cytoplasm]

13460. r_1359_8_complex_formation
   KLMA_80054_folding [cell envelope] -> r 1359 8 complex [cytoplasm]

13461. r_1361_16_complex_formation
   KLMA_80054_folding [cell envelope] -> r 1361 16 complex [cytoplasm]

13462. r_1362_11_complex_formation
   KLMA_80054_folding [cell envelope] -> r 1362 11 complex [cytoplasm]

13463. r_1363_17_complex_formation
   KLMA_80054_folding [cell envelope] -> r 1363 17 complex [cytoplasm]

13464. r_1364_16_complex_formation
   KLMA_80054_folding [cell envelope] -> r 1364 16 complex [cytoplasm]

13465. r_1365_16_complex_formation
   KLMA_80054_folding [cell envelope] -> r 1365 16 complex [cytoplasm]

13466. r_1367_17_complex_formation
   KLMA_80054_folding [cell envelope] -> r 1367 17 complex [cytoplasm]

13467. r_1368_14_complex_formation
   KLMA_80054_folding [cell envelope] -> r 1368 14 complex [cytoplasm]

13468. r_1369_16_complex_formation
   KLMA_80054_folding [cell envelope] -> r 1369 16 complex [cytoplasm]

13469. r_1370_8_complex_formation
   KLMA_80054_folding [cell envelope] -> r 1370 8 complex [cytoplasm]

13470. r_1371_16_complex_formation
   KLMA_80054_folding [cell envelope] -> r 1371 16 complex [cytoplasm]

13471. r_1373_16_complex_formation
   KLMA_80054_folding [cell envelope] -> r 1373 16 complex [cytoplasm]

13472. r_1374_16_complex_formation
   KLMA_80054_folding [cell envelope] -> r 1374 16 complex [cytoplasm]

13473. r_1375_16_complex_formation
   KLMA_80054_folding [cell envelope] -> r 1375 16 complex [cytoplasm]

13474. r_1376_16_complex_formation
   KLMA_80054_folding [cell envelope] -> r 1376 16 complex [cytoplasm]

13475. r_1377_17_complex_formation
   KLMA_80054_folding [cell envelope] -> r 1377 17 complex [cytoplasm]

13476. r_1378_17_complex_formation
   KLMA_80054_folding [cell envelope] -> r 1378 17 complex [cytoplasm]

13477. r_1379_16_complex_formation
   KLMA_80054_folding [cell envelope] -> r 1379 16 complex [cytoplasm]

13478. r_1401_16_complex_formation
   KLMA_80054_folding [cell envelope] -> r 1401 16 complex [cytoplasm]

13479. r_1402_16_complex_formation
   KLMA_80054_folding [cell envelope] -> r 1402 16 complex [cytoplasm]

13480. r_1403_16_complex_formation
   KLMA_80054_folding [cell envelope] -> r 1403 16 complex [cytoplasm]

13481. r_1420_4_fwd_complex_formation
   KLMA_80054_folding [cell envelope] -> r 1420 4 fwd complex [cytoplasm]

13482. r_1420_4_rvs_complex_formation
   KLMA_80054_folding [cell envelope] -> r 1420 4 rvs complex [cytoplasm]

13483. r_1422_4_fwd_complex_formation
   KLMA_80054_folding [cell envelope] -> r 1422 4 fwd complex [cytoplasm]

13484. r_1422_4_rvs_complex_formation
   KLMA_80054_folding [cell envelope] -> r 1422 4 rvs complex [cytoplasm]

13485. r_1451_7_fwd_complex_formation
   KLMA_80054_folding [cell envelope] -> r 1451 7 fwd complex [cytoplasm]

13486. r_1451_7_rvs_complex_formation
   KLMA_80054_folding [cell envelope] -> r 1451 7 rvs complex [cytoplasm]

13487. r_1453_7_fwd_complex_formation
   KLMA_80054_folding [cell envelope] -> r 1453 7 fwd complex [cytoplasm]

13488. r_1453_7_rvs_complex_formation
   KLMA_80054_folding [cell envelope] -> r 1453 7 rvs complex [cytoplasm]

13489. r_1458_7_fwd_complex_formation
   KLMA_80054_folding [cell envelope] -> r 1458 7 fwd complex [cytoplasm]

13490. r_1458_7_rvs_complex_formation
   KLMA_80054_folding [cell envelope] -> r 1458 7 rvs complex [cytoplasm]

13491. r_1462_5_fwd_complex_formation
   KLMA_80054_folding [cell envelope] -> r 1462 5 fwd complex [cytoplasm]

13492. r_1462_5_rvs_complex_formation
   KLMA_80054_folding [cell envelope] -> r 1462 5 rvs complex [cytoplasm]

13493. r_1463_5_fwd_complex_formation
   KLMA_80054_folding [cell envelope] -> r 1463 5 fwd complex [cytoplasm]

13494. r_1463_5_rvs_complex_formation
   KLMA_80054_folding [cell envelope] -> r 1463 5 rvs complex [cytoplasm]

13495. KLMA_80062 Signal peptidase (KLMA_80062_co_translation_TC_sec_SPC_complex)
   H2O [cytoplasm] + KLMA 80062 translocate 3 [cytoplasm] -> KLMA_80062 [endoplasmic reticulum] + KLMA_80062_sp [endoplasmic reticulum]

13496. KLMA_80062_ERNG_NG_OSTC_complex ER N-glycosylation (KLMA_80062_ERNG_NG_sec_OSTC_complex)
   Glucose(3)Mannose(9)GlucoseNAc(2)-PP-dolichol [endoplasmic reticulum] + KLMA_80062 [endoplasmic reticulum] -> dolichyl phosphate[endoplasmic reticulum] + KLMA_80062_G3M9 [endoplasmic reticulum]

13497. KLMA_80062_export sp to cytosol (KLMA_80062_export_sp_to_c)
   KLMA_80062_sp [endoplasmic reticulum] -> KLMA 80062 sp [cytoplasm]

13498. KLMA 80062 M9 ERADM sec Sbh1p Sss1p Ssh1p Cdc48p Ubx2p Ufd1p Npl4p complex (KLMA_80062_ERADM_sec_Sbh1p_Sss1p_Ssh1p_Cdc48p_Ubx2p_Ufd1p_Npl4p_complex)
   8 Ubiquitin for Transfer [cytoplasm] + KLMA_80062_M9_misf_G5 [endoplasmic reticulum] -> 8 Ubiquitin [cytoplasm] + KLMA 80062 M9 misf G6 [cytoplasm]

13499. KLMA 80062 M9 ERAD sec Dsk2p Rad23p Png1p Uba1p complex (KLMA_80062_ERAD7A_sec_Dsk2p_Rad23p_Png1p_Uba1p_complex)
   KLMA 80062 M9 misf G6 [cytoplasm] -> 2 N-acetyl-alpha-D-glucosamine 1-phosphate [cytoplasm] + 7 D-mannose [endoplasmic reticulum] + KLMA 80062 misfolding [cytoplasm]

13500. KLMA 80062 M8 GNG G4 mature GLER COPI formation Arf1p Gea1p Gea2p Rer1p Erd2p Cop1p Sec26p Sec27p Sec21p Ret2p Sec28p Ret3p (KLMA_80062_GLER_COPI_formation_sec_Arf1p_Gea1p_Gea2p_Rer1p_Erd2p_Cop1p_Sec26p_Sec27p_Sec21p_Ret2p_Sec28p_Ret3p_complex)
   2 H2O [cytoplasm] + 2 GTP [cytoplasm] + KLMA 80062 M8 GNG G4 mature[Golgi] [Golgi] -> 2 H+ [cytoplasm] + 2 phosphate [cytoplasm] + 2 GDP [cytoplasm] + KLMA 80062 M8 GNG G4 mature COPI G1 [cytoplasm]

13501. KLMA 80062 M8 GNG G4 mature GLER COPI uncoating and fission Rer1p Ret2p Cop1p Sec27p Sec21p Bet1p (KLMA_80062_GLER_COPI_uncoating_and_fission_sec_Rer1p_Ret2p_Cop1p_Sec27p_Sec21p_Bet1p_complex)
   KLMA 80062 M8 GNG G4 mature COPI G1 [cytoplasm] -> KLMA_80062_mature [endoplasmic reticulum]

13502. KLMA_80063 Signal peptidase (KLMA_80063_co_translation_TC_sec_SPC_complex)
   H2O [cytoplasm] + KLMA 80063 translocate 3 [cytoplasm] -> KLMA_80063 [endoplasmic reticulum] + KLMA_80063_sp [endoplasmic reticulum]

13503. KLMA_80063_OG_EROG_Pmt2p_Pmt5p_Pmt1p_Pmt6p_Pmt4p_Pmt3p_complex ER O-glycosylation (KLMA_80063_OG_EROG_sec_Pmt2p_Pmt5p_Pmt1p_Pmt6p_Pmt4p_Pmt3p_complex)
   dolichyl D-mannosyl phosphate [endoplasmic reticulum] + KLMA_80063 [endoplasmic reticulum] -> dolichyl phosphate[endoplasmic reticulum] + KLMA_80063_OG_M1 [endoplasmic reticulum]

13504. KLMA_80063_export sp to cytosol (KLMA_80063_export_sp_to_c)
   KLMA_80063_sp [endoplasmic reticulum] -> KLMA 80063 sp [cytoplasm]

13505. KLMA 80063 OG M1 ERADM sec Sbh1p Sss1p Ssh1p Cdc48p Ubx2p Ufd1p Npl4p complex (KLMA_80063_ERADM_sec_Sbh1p_Sss1p_Ssh1p_Cdc48p_Ubx2p_Ufd1p_Npl4p_complex)
   8 Ubiquitin for Transfer [cytoplasm] + KLMA_80063_OG_M1_misf_G5 [endoplasmic reticulum] -> 8 Ubiquitin [cytoplasm] + KLMA 80063 OG M1 misf G6 [cytoplasm]

13506. KLMA 80063 OG M1 ERAD sec Dsk2p Rad23p Png1p Uba1p complex (KLMA_80063_ERAD7B_sec_Dsk2p_Rad23p_Png1p_Uba1p_complex)
   KLMA 80063 OG M1 misf G6 [cytoplasm] -> D-mannose [endoplasmic reticulum] + KLMA 80063 misfolding [cytoplasm]

13507. KLMA 80063 OG M1 GOG G2 mature GLER COPI formation Arf1p Gea1p Gea2p Rer1p Erd2p Cop1p Sec26p Sec27p Sec21p Ret2p Sec28p Ret3p (KLMA_80063_GLER_COPI_formation_sec_Arf1p_Gea1p_Gea2p_Rer1p_Erd2p_Cop1p_Sec26p_Sec27p_Sec21p_Ret2p_Sec28p_Ret3p_complex)
   2 H2O [cytoplasm] + 2 GTP [cytoplasm] + KLMA 80063 OG M1 GOG G2 mature[Golgi] [Golgi] -> 2 H+ [cytoplasm] + 2 phosphate [cytoplasm] + 2 GDP [cytoplasm] + KLMA 80063 OG M1 GOG G2 mature COPI G1 [cytoplasm]

13508. KLMA 80063 OG M1 GOG G2 mature GLER COPI uncoating and fission Rer1p Ret2p Cop1p Sec27p Sec21p Bet1p (KLMA_80063_GLER_COPI_uncoating_and_fission_sec_Rer1p_Ret2p_Cop1p_Sec27p_Sec21p_Bet1p_complex)
   KLMA 80063 OG M1 GOG G2 mature COPI G1 [cytoplasm] -> KLMA_80063_mature [endoplasmic reticulum]

13509. KLMA_80064 Signal peptidase (KLMA_80064_co_translation_TC_sec_SPC_complex)
   H2O [cytoplasm] + KLMA 80064 translocate 3 [cytoplasm] -> KLMA_80064 [endoplasmic reticulum] + KLMA_80064_sp [endoplasmic reticulum]

13510. KLMA_80064_ERNG_NG_OSTC_complex ER N-glycosylation (KLMA_80064_ERNG_NG_sec_OSTC_complex)
   Glucose(3)Mannose(9)GlucoseNAc(2)-PP-dolichol [endoplasmic reticulum] + KLMA_80064 [endoplasmic reticulum] -> dolichyl phosphate[endoplasmic reticulum] + KLMA_80064_G3M9 [endoplasmic reticulum]

13511. KLMA_80064_export sp to cytosol (KLMA_80064_export_sp_to_c)
   KLMA_80064_sp [endoplasmic reticulum] -> KLMA 80064 sp [cytoplasm]

13512. KLMA 80064 M9 ERADM sec Sbh1p Sss1p Ssh1p Cdc48p Ubx2p Ufd1p Npl4p complex (KLMA_80064_ERADM_sec_Sbh1p_Sss1p_Ssh1p_Cdc48p_Ubx2p_Ufd1p_Npl4p_complex)
   8 Ubiquitin for Transfer [cytoplasm] + KLMA_80064_M9_misf_G5 [endoplasmic reticulum] -> 8 Ubiquitin [cytoplasm] + KLMA 80064 M9 misf G6 [cytoplasm]

13513. KLMA 80064 M9 ERAD sec Dsk2p Rad23p Png1p Uba1p complex (KLMA_80064_ERAD7A_sec_Dsk2p_Rad23p_Png1p_Uba1p_complex)
   KLMA 80064 M9 misf G6 [cytoplasm] -> 2 N-acetyl-alpha-D-glucosamine 1-phosphate [cytoplasm] + 7 D-mannose [endoplasmic reticulum] + KLMA 80064 misfolding [cytoplasm]

13514. KLMA 80064 M8 GNG G4 mature GLER COPI formation Arf1p Gea1p Gea2p Rer1p Erd2p Cop1p Sec26p Sec27p Sec21p Ret2p Sec28p Ret3p (KLMA_80064_GLER_COPI_formation_sec_Arf1p_Gea1p_Gea2p_Rer1p_Erd2p_Cop1p_Sec26p_Sec27p_Sec21p_Ret2p_Sec28p_Ret3p_complex)
   2 H2O [cytoplasm] + 2 GTP [cytoplasm] + KLMA 80064 M8 GNG G4 mature[Golgi] [Golgi] -> 2 H+ [cytoplasm] + 2 phosphate [cytoplasm] + 2 GDP [cytoplasm] + KLMA 80064 M8 GNG G4 mature COPI G1 [cytoplasm]

13515. KLMA 80064 M8 GNG G4 mature GLER COPI uncoating and fission Rer1p Ret2p Cop1p Sec27p Sec21p Bet1p (KLMA_80064_GLER_COPI_uncoating_and_fission_sec_Rer1p_Ret2p_Cop1p_Sec27p_Sec21p_Bet1p_complex)
   KLMA 80064 M8 GNG G4 mature COPI G1 [cytoplasm] -> KLMA_80064_mature [endoplasmic reticulum]

13516. KLMA_80068_Post_translation_PSTA_sec_BIP_NEFS_complex
   8 ATP [cytoplasm] + 8 H2O [cytoplasm] + KLMA 80068 translocate 3 [cytoplasm] -> 8 H+ [cytoplasm] + 8 ADP [cytoplasm] + 8 phosphate [cytoplasm] + KLMA_80068 [endoplasmic reticulum]

13517. KLMA_80068_Survaliancecplx formation of misfoled protein_Yos9p_Hrd1p_Hrd3p (KLMA_80068_ERADL_sec_Sbh1p_Sss1p_Ssh1p_Cdc48p_Ubx2p_Ufd1p_Npl4p_complex)
   8 Ubiquitin for Transfer [cytoplasm] + KLMA_80068_misf_G5 [endoplasmic reticulum] -> 8 Ubiquitin [cytoplasm] + KLMA 80068 misf G6 [cytoplasm]

13518. KLMA 80068 mature LDSV Arf1p Sec3p Sec5p Sec6p Sec8p Sec10p Sec15p Exo70p Exo84p Sec4p Chc1p Clc1p (KLMA_80068_LDSV_sec_Arf1p_Sec3p_Sec5p_Sec6p_Sec8p_Sec10p_Sec15p_Exo70p_Exo84p_Sec4p_Chc1p_Clc1p_complex)
   H2O [cytoplasm] + GTP [cytoplasm] + KLMA 80068 mature[Golgi] [Golgi] -> H+ [cytoplasm] + phosphate [cytoplasm] + GDP [cytoplasm] + KLMA_80068_folding [cell envelope]

13519. r_1405_10_fwd_complex_formation
   KLMA_80068_folding [cell envelope] -> r 1405 10 fwd complex [cytoplasm]

13520. r_1405_10_rvs_complex_formation
   KLMA_80068_folding [cell envelope] -> r 1405 10 rvs complex [cytoplasm]

13521. r_1407_10_fwd_complex_formation
   KLMA_80068_folding [cell envelope] -> r 1407 10 fwd complex [cytoplasm]

13522. r_1407_10_rvs_complex_formation
   KLMA_80068_folding [cell envelope] -> r 1407 10 rvs complex [cytoplasm]

13523. r_1408_8_fwd_complex_formation
   KLMA_80068_folding [cell envelope] -> r 1408 8 fwd complex [cytoplasm]

13524. r_1408_8_rvs_complex_formation
   KLMA_80068_folding [cell envelope] -> r 1408 8 rvs complex [cytoplasm]

13525. r_1409_10_fwd_complex_formation
   KLMA_80068_folding [cell envelope] -> r 1409 10 fwd complex [cytoplasm]

13526. r_1409_10_rvs_complex_formation
   KLMA_80068_folding [cell envelope] -> r 1409 10 rvs complex [cytoplasm]

13527. r_1412_8_fwd_complex_formation
   KLMA_80068_folding [cell envelope] -> r 1412 8 fwd complex [cytoplasm]

13528. r_1412_8_rvs_complex_formation
   KLMA_80068_folding [cell envelope] -> r 1412 8 rvs complex [cytoplasm]

13529. r_1413_8_fwd_complex_formation
   KLMA_80068_folding [cell envelope] -> r 1413 8 fwd complex [cytoplasm]

13530. r_1413_8_rvs_complex_formation
   KLMA_80068_folding [cell envelope] -> r 1413 8 rvs complex [cytoplasm]

13531. r_1416_8_fwd_complex_formation
   KLMA_80068_folding [cell envelope] -> r 1416 8 fwd complex [cytoplasm]

13532. r_1416_8_rvs_complex_formation
   KLMA_80068_folding [cell envelope] -> r 1416 8 rvs complex [cytoplasm]

13533. r_1423_11_fwd_complex_formation
   KLMA_80068_folding [cell envelope] -> r 1423 11 fwd complex [cytoplasm]

13534. r_1423_11_rvs_complex_formation
   KLMA_80068_folding [cell envelope] -> r 1423 11 rvs complex [cytoplasm]

13535. r_1428_5_fwd_complex_formation
   KLMA_80068_folding [cell envelope] -> r 1428 5 fwd complex [cytoplasm]

13536. r_1428_5_rvs_complex_formation
   KLMA_80068_folding [cell envelope] -> r 1428 5 rvs complex [cytoplasm]

13537. r_1429_8_fwd_complex_formation
   KLMA_80068_folding [cell envelope] -> r 1429 8 fwd complex [cytoplasm]

13538. r_1429_8_rvs_complex_formation
   KLMA_80068_folding [cell envelope] -> r 1429 8 rvs complex [cytoplasm]

13539. r_1430_10_fwd_complex_formation
   KLMA_80068_folding [cell envelope] -> r 1430 10 fwd complex [cytoplasm]

13540. r_1430_10_rvs_complex_formation
   KLMA_80068_folding [cell envelope] -> r 1430 10 rvs complex [cytoplasm]

13541. r_1431_10_fwd_complex_formation
   KLMA_80068_folding [cell envelope] -> r 1431 10 fwd complex [cytoplasm]

13542. r_1431_10_rvs_complex_formation
   KLMA_80068_folding [cell envelope] -> r 1431 10 rvs complex [cytoplasm]

13543. r_1433_9_fwd_complex_formation
   KLMA_80068_folding [cell envelope] -> r 1433 9 fwd complex [cytoplasm]

13544. r_1433_9_rvs_complex_formation
   KLMA_80068_folding [cell envelope] -> r 1433 9 rvs complex [cytoplasm]

13545. r_1437_9_fwd_complex_formation
   KLMA_80068_folding [cell envelope] -> r 1437 9 fwd complex [cytoplasm]

13546. r_1437_9_rvs_complex_formation
   KLMA_80068_folding [cell envelope] -> r 1437 9 rvs complex [cytoplasm]

13547. r_1438_5_fwd_complex_formation
   KLMA_80068_folding [cell envelope] -> r 1438 5 fwd complex [cytoplasm]

13548. r_1438_5_rvs_complex_formation
   KLMA_80068_folding [cell envelope] -> r 1438 5 rvs complex [cytoplasm]

13549. r_1439_4_fwd_complex_formation
   KLMA_80068_folding [cell envelope] -> r 1439 4 fwd complex [cytoplasm]

13550. r_1439_4_rvs_complex_formation
   KLMA_80068_folding [cell envelope] -> r 1439 4 rvs complex [cytoplasm]

13551. r_1440_4_fwd_complex_formation
   KLMA_80068_folding [cell envelope] -> r 1440 4 fwd complex [cytoplasm]

13552. r_1440_4_rvs_complex_formation
   KLMA_80068_folding [cell envelope] -> r 1440 4 rvs complex [cytoplasm]

13553. r_1442_10_fwd_complex_formation
   KLMA_80068_folding [cell envelope] -> r 1442 10 fwd complex [cytoplasm]

13554. r_1442_10_rvs_complex_formation
   KLMA_80068_folding [cell envelope] -> r 1442 10 rvs complex [cytoplasm]

13555. r_1450_3_fwd_complex_formation
   KLMA_80068_folding [cell envelope] -> r 1450 3 fwd complex [cytoplasm]

13556. r_1450_3_rvs_complex_formation
   KLMA_80068_folding [cell envelope] -> r 1450 3 rvs complex [cytoplasm]

13557. r_1452_26_fwd_complex_formation
   KLMA_80068_folding [cell envelope] -> r 1452 26 fwd complex [cytoplasm]

13558. r_1452_26_rvs_complex_formation
   KLMA_80068_folding [cell envelope] -> r 1452 26 rvs complex [cytoplasm]

13559. r_1455_22_fwd_complex_formation
   KLMA_80068_folding [cell envelope] -> r 1455 22 fwd complex [cytoplasm]

13560. r_1455_22_rvs_complex_formation
   KLMA_80068_folding [cell envelope] -> r 1455 22 rvs complex [cytoplasm]

13561. r_1460_30_fwd_complex_formation
   KLMA_80068_folding [cell envelope] -> r 1460 30 fwd complex [cytoplasm]

13562. r_1460_30_rvs_complex_formation
   KLMA_80068_folding [cell envelope] -> r 1460 30 rvs complex [cytoplasm]

13563. r_1464_31_fwd_complex_formation
   KLMA_80068_folding [cell envelope] -> r 1464 31 fwd complex [cytoplasm]

13564. r_1464_31_rvs_complex_formation
   KLMA_80068_folding [cell envelope] -> r 1464 31 rvs complex [cytoplasm]

13565. r_1466_10_fwd_complex_formation
   KLMA_80068_folding [cell envelope] -> r 1466 10 fwd complex [cytoplasm]

13566. r_1466_10_rvs_complex_formation
   KLMA_80068_folding [cell envelope] -> r 1466 10 rvs complex [cytoplasm]

13567. r_1467_23_fwd_complex_formation
   KLMA_80068_folding [cell envelope] -> r 1467 23 fwd complex [cytoplasm]

13568. r_1467_23_rvs_complex_formation
   KLMA_80068_folding [cell envelope] -> r 1467 23 rvs complex [cytoplasm]

13569. KLMA_80071 Signal peptidase (KLMA_80071_co_translation_TC_sec_SPC_complex)
   H2O [cytoplasm] + KLMA 80071 translocate 3 [cytoplasm] -> KLMA_80071 [endoplasmic reticulum] + KLMA_80071_sp [endoplasmic reticulum]

13570. KLMA_80071_OG_EROG_Pmt2p_Pmt5p_Pmt1p_Pmt6p_Pmt4p_Pmt3p_complex ER O-glycosylation (KLMA_80071_OG_EROG_sec_Pmt2p_Pmt5p_Pmt1p_Pmt6p_Pmt4p_Pmt3p_complex)
   2 dolichyl D-mannosyl phosphate [endoplasmic reticulum] + KLMA_80071 [endoplasmic reticulum] -> 2 dolichyl phosphate[endoplasmic reticulum] + KLMA_80071_OG_M1 [endoplasmic reticulum]

13571. KLMA_80071_OG_M1_ERNG_NG_OSTC_complex ER N-glycosylation (KLMA_80071_ERNG_NG_sec_OSTC_complex)
   5 Glucose(3)Mannose(9)GlucoseNAc(2)-PP-dolichol [endoplasmic reticulum] + KLMA_80071_OG_M1 [endoplasmic reticulum] -> 5 dolichyl phosphate[endoplasmic reticulum] + KLMA_80071_OG_M1_G3M9 [endoplasmic reticulum]

13572. KLMA_80071_export sp to cytosol (KLMA_80071_export_sp_to_c)
   KLMA_80071_sp [endoplasmic reticulum] -> KLMA 80071 sp [cytoplasm]

13573. KLMA_80071_OG_M1_M9_Survaliancecplx formation of misfoled protein_Yos9p_Hrd1p_Hrd3p (KLMA_80071_ERADL_sec_Sbh1p_Sss1p_Ssh1p_Cdc48p_Ubx2p_Ufd1p_Npl4p_complex)
   8 Ubiquitin for Transfer [cytoplasm] + KLMA_80071_OG_M1_M9_misf_G5 [endoplasmic reticulum] -> 8 Ubiquitin [cytoplasm] + KLMA 80071 OG M1 M9 misf G6 [cytoplasm]

13574. KLMA 80071 OG M1 M9 ERAD sec Dsk2p Rad23p Png1p Uba1p complex (KLMA_80071_ERAD7A_sec_Dsk2p_Rad23p_Png1p_Uba1p_complex)
   KLMA 80071 OG M1 M9 misf G6 [cytoplasm] -> 10 N-acetyl-alpha-D-glucosamine 1-phosphate [cytoplasm] + 37 D-mannose [endoplasmic reticulum] + KLMA 80071 misfolding [cytoplasm]

13575. KLMA 80071 OG M1 M8 GNG G4 GOG G2 mature LDSV Arf1p Sec3p Sec5p Sec6p Sec8p Sec10p Sec15p Exo70p Exo84p Sec4p Chc1p Clc1p (KLMA_80071_LDSV_sec_Arf1p_Sec3p_Sec5p_Sec6p_Sec8p_Sec10p_Sec15p_Exo70p_Exo84p_Sec4p_Chc1p_Clc1p_complex)
   H2O [cytoplasm] + GTP [cytoplasm] + KLMA 80071 OG M1 M8 GNG G4 GOG G2 mature[Golgi] [Golgi] -> H+ [cytoplasm] + phosphate [cytoplasm] + GDP [cytoplasm] + KLMA_80071_folding [cell envelope]

13576. r_1415_8_fwd_complex_formation
   KLMA_80071_folding [cell envelope] -> r 1415 8 fwd complex [cytoplasm]

13577. r_1415_8_rvs_complex_formation
   KLMA_80071_folding [cell envelope] -> r 1415 8 rvs complex [cytoplasm]

13578. r_1425_5_fwd_complex_formation
   KLMA_80071_folding [cell envelope] -> r 1425 5 fwd complex [cytoplasm]

13579. r_1425_5_rvs_complex_formation
   KLMA_80071_folding [cell envelope] -> r 1425 5 rvs complex [cytoplasm]

13580. r_1435_8_fwd_complex_formation
   KLMA_80071_folding [cell envelope] -> r 1435 8 fwd complex [cytoplasm]

13581. r_1435_8_rvs_complex_formation
   KLMA_80071_folding [cell envelope] -> r 1435 8 rvs complex [cytoplasm]

13582. r_1436_8_fwd_complex_formation
   KLMA_80071_folding [cell envelope] -> r 1436 8 fwd complex [cytoplasm]

13583. r_1436_8_rvs_complex_formation
   KLMA_80071_folding [cell envelope] -> r 1436 8 rvs complex [cytoplasm]

13584. r_1441_8_fwd_complex_formation
   KLMA_80071_folding [cell envelope] -> r 1441 8 fwd complex [cytoplasm]

13585. r_1441_8_rvs_complex_formation
   KLMA_80071_folding [cell envelope] -> r 1441 8 rvs complex [cytoplasm]

13586. r_1452_5_fwd_complex_formation
   KLMA_80071_folding [cell envelope] -> r 1452 5 fwd complex [cytoplasm]

13587. r_1452_5_rvs_complex_formation
   KLMA_80071_folding [cell envelope] -> r 1452 5 rvs complex [cytoplasm]

13588. r_1453_8_fwd_complex_formation
   KLMA_80071_folding [cell envelope] -> r 1453 8 fwd complex [cytoplasm]

13589. r_1453_8_rvs_complex_formation
   KLMA_80071_folding [cell envelope] -> r 1453 8 rvs complex [cytoplasm]

13590. r_1455_4_fwd_complex_formation
   KLMA_80071_folding [cell envelope] -> r 1455 4 fwd complex [cytoplasm]

13591. r_1455_4_rvs_complex_formation
   KLMA_80071_folding [cell envelope] -> r 1455 4 rvs complex [cytoplasm]

13592. r_1457_4_fwd_complex_formation
   KLMA_80071_folding [cell envelope] -> r 1457 4 fwd complex [cytoplasm]

13593. r_1457_4_rvs_complex_formation
   KLMA_80071_folding [cell envelope] -> r 1457 4 rvs complex [cytoplasm]

13594. r_1458_8_fwd_complex_formation
   KLMA_80071_folding [cell envelope] -> r 1458 8 fwd complex [cytoplasm]

13595. r_1458_8_rvs_complex_formation
   KLMA_80071_folding [cell envelope] -> r 1458 8 rvs complex [cytoplasm]

13596. r_1459_8_fwd_complex_formation
   KLMA_80071_folding [cell envelope] -> r 1459 8 fwd complex [cytoplasm]

13597. r_1459_8_rvs_complex_formation
   KLMA_80071_folding [cell envelope] -> r 1459 8 rvs complex [cytoplasm]

13598. r_1460_9_fwd_complex_formation
   KLMA_80071_folding [cell envelope] -> r 1460 9 fwd complex [cytoplasm]